One subsystem of 1206745.3 (emmamglass/PATHGENN), a genome-scale metabolic model of Helicobacter cinaedi CCUG 18818 = ATCC BAA-847: 10 reactions and 10 genes.
The model file names no subsystems; reactions are grouped by the subsystem or pathway that their identifiers have in BiGG, VMH, KEGG or MetaCyc, so a group may be only a fragment of its pathway.
Gene identifiers with a prefix, such as hcb:HCBAA847_1204, appear to be sequence matches in KEGG and can belong to other species.

1. Cdp-Me Kinase, EC 2.7.1.148
   4--cytidine5-diphospho-2-C-methyl-D-erythritol + ATP <=> 2-phospho-4--cytidine5-diphospho-2-C-methyl-D-erythritol + ADP + H+  (cytosol)
   Genes: hcb:HCBAA847_1204 or hbl:XJ32_08920

2. 2-C-methyl-D-erythritol 2,4-cyclodiphosphate synthase, EC 4.6.1.12
   2-C-methyl-D-erythritol2-4-cyclodiphosphate + CMP => 2-phospho-4--cytidine5-diphospho-2-C-methyl-D-erythritol  (cytosol)
   Genes: hcb:HCBAA847_1800

3. (E)-4-hydroxy-3-methylbut-2-en-1-yl-diphosphate:oxidized ferredoxin, EC 1.17.7.1
   2 H+ + 2-C-methyl-D-erythritol2-4-cyclodiphosphate + 2 Reducedferredoxin <=> H2O + 1-Hydroxy-2-methyl-2-butenyl 4-diphosphate + 2 Oxidizedferredoxin  (cytosol)
   Genes: hcb:HCBAA847_1931

4. (E)-4-hydroxy-3-methylbut-2-en-1-yl diphosphate reductase, EC 1.17.1.2
   1-Hydroxy-2-methyl-2-butenyl 4-diphosphate + NADH + H+ => H2O + NAD + DMAPP  (cytosol)
   Genes: piv:NCTC13079_00754 or hcp:HCN_1274

5. (2E,6E)-farnesyl diphosphate synthetase, EC 2.5.1.1
   DMAPP + Isopentenyldiphosphate => PPi + H+ + Geranyldiphosphate  (cytosol)
   Genes: hcb:HCBAA847_0549

6. (2E,6E)-farnesyl diphosphate synthase, EC 2.5.1.10
   Geranyldiphosphate + Isopentenyldiphosphate => Farnesyldiphosphate + PPi + H+  (cytosol)
   Genes: hcb:HCBAA847_0549

7. (2E,6E)-Farnesyl-Diphosphate:Isopentenyl-Diphosphate Farnesyltranstransferase (Adding 5 Isopentenyl Units), EC 2.5.1.90
   5 Isopentenyldiphosphate + Farnesyldiphosphate => 5 PPi + 5 H+ + Farnesylfarnesylgeraniol  (cytosol)
   Genes: hcp:HCN_0882

8. (E)-4-hydroxy-3-methylbut-2-en-1-yl diphosphate reductase, EC 1.17.1.2
   NADPH + H+ + 1-Hydroxy-2-methyl-2-butenyl 4-diphosphate => H2O + NADP + Isopentenyldiphosphate  (cytosol)
   Genes: piv:NCTC13079_00754 or hcp:HCN_1274

9. Di-Trans,Poly-Cis-Decaprenyl-Diphosphate:Isopentenyl-Diphosphate, EC 2.5.1.31
   7 Isopentenyldiphosphate + trans,trans,cis-Geranylgeranyl diphosphate => Bactoprenyl diphosphate + 7 PPi + 7 H+  (cytosol)
   Genes: hcp:HCN_0119

10. 1-Deoxy-D-xylulose-5-phosphate isomeroreductase, EC 1.1.1.267
   2-C-methyl-D-erythritol4-phosphate + NADP <=> NADPH + H+ + 1-deoxy-D-xylulose5-phosphate  (cytosol)
   Genes: hcb:HCBAA847_1842

Genes: hcb:HCBAA847_1204, hbl:XJ32_08920, hcp:HCN_0119, hcb:HCBAA847_0549, hcb:HCBAA847_1800, piv:NCTC13079_00754, hcp:HCN_1274, hcp:HCN_0882, hcb:HCBAA847_1931, hcb:HCBAA847_1842

Subsystem: Terpenoid backbone biosynthesis